# Atrazine degradation - Streptomyces hygroscopicus subsp. jinggangensis 5008
KEGG pathway shy00791
Organism: Streptomyces hygroscopicus subsp. jinggangensis 5008 (Prokaryotes > Bacteria > Actinomycetota > Streptomyces)
Projected from a reference pathway through KEGG orthologs, so not all of it need apply to this organism.
Class: Metabolism > Xenobiotics biodegradation and metabolism

Reactions
* Urea => CO2. Urea + H2O <=> CO2 + 2 Ammonia (R00131, EC 3.5.1.5). Catalysed by urease subunit alpha: SHJG_6627, SHJG_2668; urease subunit beta: SHJG_2669; urease subunit gamma: SHJG_2670; urease subunit gamma/beta: SHJG_6626.
* Urea => Urea-1-carboxylate. ATP + Urea + HCO3- <=> ADP + Orthophosphate + Urea-1-carboxylate (R00774, EC 6.3.4.6). Catalysed by urea/guanidine carboxylase: SHJG_1246.
* Urea-1-carboxylate => CO2. Urea-1-carboxylate + H2O <=> 2 CO2 + 2 Ammonia (R00005, EC 3.5.1.54). Catalysed by allophanate hydrolase: SHJG_1245.
* Urea => HCO3-. Urea + 2 H2O <=> HCO3- + 2 Ammonia (R13420, EC 3.5.1.5). Catalysed by urease subunit alpha: SHJG_6627, SHJG_2668; urease subunit beta: SHJG_2669; urease subunit gamma: SHJG_2670; urease subunit gamma/beta: SHJG_6626.
* ATP + Guanidine + HCO3- <=> ADP + Orthophosphate + Carboxyguanidine (R13626, EC 6.3.4.26). Catalysed by urea/guanidine carboxylase: SHJG_1246.
